One subsystem of 907262.3 (emmamglass/bacterialvaginosis_interactions), a genome-scale metabolic model of Gardnerella vaginalis 41V: 6 reactions and 11 genes.
The model file names no subsystems; reactions are grouped by the subsystem or pathway that their identifiers have in BiGG, VMH, KEGG or MetaCyc, so a group may be only a fragment of its pathway.
Identifiers like gvh:HMPREF9231_0053 are KEGG genes, often of other species, which seem to stand in for this genome's matching genes.

1. Hexokinase, EC 2.7.1.1, 2.7.1.2
   D-Glucose + ATP <=> D-glucose-6-phosphate + ADP + H+  (cytosol)
   Genes: gvh:HMPREF9231_0053 or art:Arth_0580 or gvg:HMPREF0421_20897 or cazo:G3A45_06055 or tto:Thethe_01622 or pmo:Pmob_0855

2. 1D-myo-inositol-3-phosphate lyase (isomerizing), EC 5.5.1.4
   6-O-phosphonato-alpha-D-glucopyranose => Inositol 3-phosphate  (cytosol)
   Genes: gvh:HMPREF9231_1287

3. Myo-Inositol-1(Or 4)-Monophosphatase, EC 3.1.3.25
   H2O + Inositol 3-phosphate => Phosphate + L-Inositol  (cytosol)
   Genes: gvg:HMPREF0421_20796

4. Dttp:Alpha-D-Glucose-1-Phosphate Thymidylyltransferase, EC 2.7.7.24
   TTP + Glucose-1-phosphate <=> PPi + dTDPglucose  (cytosol)
   Genes: gvg:HMPREF0421_20399

5. Dtdp-Glucose 4,6-Dehydratase, EC 4.2.1.46
   dTDPglucose => dTDP-4-oxo-6-deoxy-D-glucose + H2O  (cytosol)
   Genes: gvg:HMPREF0421_20401

6. dTDP-4-dehydro-6-deoxy-D-glucose 3,5-epimerase, EC 5.1.3.13
   dTDP-4-oxo-6-deoxy-D-glucose <=> dTDP-4-oxo-L-rhamnose  (cytosol)
   Genes: mhos:CXR34_13810

Subsystem: Streptomycin biosynthesis